Reactions with no subsystem in Arabidopsis thaliana (part 1 of 3)
Subsystem of Arabidopsis_CoreModel (ankueken/SCC), a genome-scale metabolic model of Arabidopsis thaliana. It holds 958 reactions.

1. Enzyme GPR 1 Import Export (Enzyme_GPR_1_Import_Export_rev)
   => Enzyme_GPR_1
   Genes: unknown gene

2. Enzyme_GPR_1_Import_Export
   Enzyme_GPR_1 =>
   Genes: unknown gene

3. Enzyme GPR 2 Import Export (Enzyme_GPR_2_Import_Export_rev)
   => Enzyme_GPR_2
   Genes: unknown gene

4. Enzyme_GPR_2_Import_Export
   Enzyme_GPR_2 =>
   Genes: unknown gene

5. Enzyme GPR 3 Import Export (Enzyme_GPR_3_Import_Export_rev)
   => Enzyme_GPR_3
   Genes: unknown gene

6. Enzyme_GPR_3_Import_Export
   Enzyme_GPR_3 =>
   Genes: unknown gene

7. Enzyme GPR 4 Import Export (Enzyme_GPR_4_Import_Export_rev)
   => Enzyme_GPR_4
   Genes: unknown gene

8. Enzyme_GPR_4_Import_Export
   Enzyme_GPR_4 =>
   Genes: unknown gene

9. Enzyme GPR 5 Import Export (Enzyme_GPR_5_Import_Export_rev)
   => Enzyme_GPR_5
   Genes: unknown gene

10. Enzyme_GPR_5_Import_Export
   Enzyme_GPR_5 =>
   Genes: unknown gene

11. Enzyme GPR 6 Import Export (Enzyme_GPR_6_Import_Export_rev)
   => Enzyme_GPR_6
   Genes: unknown gene

12. Enzyme_GPR_6_Import_Export
   Enzyme_GPR_6 =>
   Genes: unknown gene

13. Enzyme GPR 7 Import Export (Enzyme_GPR_7_Import_Export_rev)
   => Enzyme_GPR_7
   Genes: unknown gene

14. Enzyme_GPR_7_Import_Export
   Enzyme_GPR_7 =>
   Genes: unknown gene

15. Enzyme GPR 8 Import Export (Enzyme_GPR_8_Import_Export_rev)
   => Enzyme_GPR_8
   Genes: unknown gene

16. Enzyme_GPR_8_Import_Export
   Enzyme_GPR_8 =>
   Genes: unknown gene

17. Enzyme GPR 9 Import Export (Enzyme_GPR_9_Import_Export_rev)
   => Enzyme_GPR_9
   Genes: unknown gene

18. Enzyme_GPR_9_Import_Export
   Enzyme_GPR_9 =>
   Genes: unknown gene

19. Enzyme GPR 10 Import Export (Enzyme_GPR_10_Import_Export_rev)
   => Enzyme_GPR_10
   Genes: unknown gene

20. Enzyme_GPR_10_Import_Export
   Enzyme_GPR_10 =>
   Genes: unknown gene

21. Enzyme GPR 11 Import Export (Enzyme_GPR_11_Import_Export_rev)
   => Enzyme_GPR_11
   Genes: unknown gene

22. Enzyme_GPR_11_Import_Export
   Enzyme_GPR_11 =>
   Genes: unknown gene

23. Enzyme GPR 12 Import Export (Enzyme_GPR_12_Import_Export_rev)
   => Enzyme_GPR_12
   Genes: unknown gene

24. Enzyme_GPR_12_Import_Export
   Enzyme_GPR_12 =>
   Genes: unknown gene

25. Enzyme GPR 13 Import Export (Enzyme_GPR_13_Import_Export_rev)
   => Enzyme_GPR_13
   Genes: unknown gene

26. Enzyme_GPR_13_Import_Export
   Enzyme_GPR_13 =>
   Genes: unknown gene

27. Enzyme GPR 14 Import Export (Enzyme_GPR_14_Import_Export_rev)
   => Enzyme_GPR_14
   Genes: unknown gene

28. Enzyme_GPR_14_Import_Export
   Enzyme_GPR_14 =>
   Genes: unknown gene

29. Enzyme GPR 15 Import Export (Enzyme_GPR_15_Import_Export_rev)
   => Enzyme_GPR_15
   Genes: unknown gene

30. Enzyme_GPR_15_Import_Export
   Enzyme_GPR_15 =>
   Genes: unknown gene

31. Enzyme GPR 16 Import Export (Enzyme_GPR_16_Import_Export_rev)
   => Enzyme_GPR_16
   Genes: unknown gene

32. Enzyme_GPR_16_Import_Export
   Enzyme_GPR_16 =>
   Genes: unknown gene

33. Enzyme GPR 17 Import Export (Enzyme_GPR_17_Import_Export_rev)
   => Enzyme_GPR_17
   Genes: unknown gene

34. Enzyme_GPR_17_Import_Export
   Enzyme_GPR_17 =>
   Genes: unknown gene

35. Enzyme GPR 18 Import Export (Enzyme_GPR_18_Import_Export_rev)
   => Enzyme_GPR_18
   Genes: unknown gene

36. Enzyme_GPR_18_Import_Export
   Enzyme_GPR_18 =>
   Genes: unknown gene

37. Enzyme GPR 19 Import Export (Enzyme_GPR_19_Import_Export_rev)
   => Enzyme_GPR_19
   Genes: unknown gene

38. Enzyme_GPR_19_Import_Export
   Enzyme_GPR_19 =>
   Genes: unknown gene

39. Enzyme GPR 20 Import Export (Enzyme_GPR_20_Import_Export_rev)
   => Enzyme_GPR_20
   Genes: unknown gene

40. Enzyme_GPR_20_Import_Export
   Enzyme_GPR_20 =>
   Genes: unknown gene

41. Enzyme GPR 21 Import Export (Enzyme_GPR_21_Import_Export_rev)
   => Enzyme_GPR_21
   Genes: unknown gene

42. Enzyme_GPR_21_Import_Export
   Enzyme_GPR_21 =>
   Genes: unknown gene

43. Enzyme GPR 22 Import Export (Enzyme_GPR_22_Import_Export_rev)
   => Enzyme_GPR_22
   Genes: unknown gene

44. Enzyme_GPR_22_Import_Export
   Enzyme_GPR_22 =>
   Genes: unknown gene

45. Enzyme GPR 23 Import Export (Enzyme_GPR_23_Import_Export_rev)
   => Enzyme_GPR_23
   Genes: unknown gene

46. Enzyme_GPR_23_Import_Export
   Enzyme_GPR_23 =>
   Genes: unknown gene

47. Enzyme GPR 24 Import Export (Enzyme_GPR_24_Import_Export_rev)
   => Enzyme_GPR_24
   Genes: unknown gene

48. Enzyme_GPR_24_Import_Export
   Enzyme_GPR_24 =>
   Genes: unknown gene

49. Enzyme GPR 25 Import Export (Enzyme_GPR_25_Import_Export_rev)
   => Enzyme_GPR_25
   Genes: unknown gene

50. Enzyme_GPR_25_Import_Export
   Enzyme_GPR_25 =>
   Genes: unknown gene

51. Enzyme GPR 26 Import Export (Enzyme_GPR_26_Import_Export_rev)
   => Enzyme_GPR_26
   Genes: unknown gene

52. Enzyme_GPR_26_Import_Export
   Enzyme_GPR_26 =>
   Genes: unknown gene

53. Enzyme GPR 27 Import Export (Enzyme_GPR_27_Import_Export_rev)
   => Enzyme_GPR_27
   Genes: unknown gene

54. Enzyme_GPR_27_Import_Export
   Enzyme_GPR_27 =>
   Genes: unknown gene

55. Enzyme GPR 28 Import Export (Enzyme_GPR_28_Import_Export_rev)
   => Enzyme_GPR_28
   Genes: unknown gene

56. Enzyme_GPR_28_Import_Export
   Enzyme_GPR_28 =>
   Genes: unknown gene

57. Enzyme GPR 29 Import Export (Enzyme_GPR_29_Import_Export_rev)
   => Enzyme_GPR_29
   Genes: unknown gene

58. Enzyme_GPR_29_Import_Export
   Enzyme_GPR_29 =>
   Genes: unknown gene

59. Enzyme GPR 30 Import Export (Enzyme_GPR_30_Import_Export_rev)
   => Enzyme_GPR_30
   Genes: unknown gene

60. Enzyme_GPR_30_Import_Export
   Enzyme_GPR_30 =>
   Genes: unknown gene

61. Enzyme GPR 31 Import Export (Enzyme_GPR_31_Import_Export_rev)
   => Enzyme_GPR_31
   Genes: unknown gene

62. Enzyme_GPR_31_Import_Export
   Enzyme_GPR_31 =>
   Genes: unknown gene

63. Enzyme GPR 32 Import Export (Enzyme_GPR_32_Import_Export_rev)
   => Enzyme_GPR_32
   Genes: unknown gene

64. Enzyme_GPR_32_Import_Export
   Enzyme_GPR_32 =>
   Genes: unknown gene

65. Enzyme GPR 33 Import Export (Enzyme_GPR_33_Import_Export_rev)
   => Enzyme_GPR_33
   Genes: unknown gene

66. Enzyme_GPR_33_Import_Export
   Enzyme_GPR_33 =>
   Genes: unknown gene

67. Enzyme GPR 34 Import Export (Enzyme_GPR_34_Import_Export_rev)
   => Enzyme_GPR_34
   Genes: unknown gene

68. Enzyme_GPR_34_Import_Export
   Enzyme_GPR_34 =>
   Genes: unknown gene

69. Enzyme GPR 35 Import Export (Enzyme_GPR_35_Import_Export_rev)
   => Enzyme_GPR_35
   Genes: unknown gene

70. Enzyme_GPR_35_Import_Export
   Enzyme_GPR_35 =>
   Genes: unknown gene

71. Enzyme GPR 36 Import Export (Enzyme_GPR_36_Import_Export_rev)
   => Enzyme_GPR_36
   Genes: unknown gene

72. Enzyme_GPR_36_Import_Export
   Enzyme_GPR_36 =>
   Genes: unknown gene

73. Enzyme GPR 37 Import Export (Enzyme_GPR_37_Import_Export_rev)
   => Enzyme_GPR_37
   Genes: unknown gene

74. Enzyme_GPR_37_Import_Export
   Enzyme_GPR_37 =>
   Genes: unknown gene

75. Enzyme GPR 38 Import Export (Enzyme_GPR_38_Import_Export_rev)
   => Enzyme_GPR_38
   Genes: unknown gene

76. Enzyme_GPR_38_Import_Export
   Enzyme_GPR_38 =>
   Genes: unknown gene

77. Enzyme GPR 39 Import Export (Enzyme_GPR_39_Import_Export_rev)
   => Enzyme_GPR_39
   Genes: unknown gene

78. Enzyme_GPR_39_Import_Export
   Enzyme_GPR_39 =>
   Genes: unknown gene

79. Enzyme GPR 40 Import Export (Enzyme_GPR_40_Import_Export_rev)
   => Enzyme_GPR_40
   Genes: unknown gene

80. Enzyme_GPR_40_Import_Export
   Enzyme_GPR_40 =>
   Genes: unknown gene

81. Enzyme GPR 41 Import Export (Enzyme_GPR_41_Import_Export_rev)
   => Enzyme_GPR_41
   Genes: unknown gene

82. Enzyme_GPR_41_Import_Export
   Enzyme_GPR_41 =>
   Genes: unknown gene

83. Enzyme GPR 42 Import Export (Enzyme_GPR_42_Import_Export_rev)
   => Enzyme_GPR_42
   Genes: unknown gene

84. Enzyme_GPR_42_Import_Export
   Enzyme_GPR_42 =>
   Genes: unknown gene

85. Enzyme GPR 43 Import Export (Enzyme_GPR_43_Import_Export_rev)
   => Enzyme_GPR_43
   Genes: unknown gene

86. Enzyme_GPR_43_Import_Export
   Enzyme_GPR_43 =>
   Genes: unknown gene

87. Enzyme GPR 44 Import Export (Enzyme_GPR_44_Import_Export_rev)
   => Enzyme_GPR_44
   Genes: unknown gene

88. Enzyme_GPR_44_Import_Export
   Enzyme_GPR_44 =>
   Genes: unknown gene

89. Enzyme GPR 45 Import Export (Enzyme_GPR_45_Import_Export_rev)
   => Enzyme_GPR_45
   Genes: unknown gene

90. Enzyme_GPR_45_Import_Export
   Enzyme_GPR_45 =>
   Genes: unknown gene

91. Enzyme GPR 46 Import Export (Enzyme_GPR_46_Import_Export_rev)
   => Enzyme_GPR_46
   Genes: unknown gene

92. Enzyme_GPR_46_Import_Export
   Enzyme_GPR_46 =>
   Genes: unknown gene

93. Enzyme GPR 47 Import Export (Enzyme_GPR_47_Import_Export_rev)
   => Enzyme_GPR_47
   Genes: unknown gene

94. Enzyme_GPR_47_Import_Export
   Enzyme_GPR_47 =>
   Genes: unknown gene

95. Enzyme GPR 48 Import Export (Enzyme_GPR_48_Import_Export_rev)
   => Enzyme_GPR_48
   Genes: unknown gene

96. Enzyme_GPR_48_Import_Export
   Enzyme_GPR_48 =>
   Genes: unknown gene

97. Enzyme GPR 49 Import Export (Enzyme_GPR_49_Import_Export_rev)
   => Enzyme_GPR_49
   Genes: unknown gene

98. Enzyme_GPR_49_Import_Export
   Enzyme_GPR_49 =>
   Genes: unknown gene

99. Enzyme GPR 50 Import Export (Enzyme_GPR_50_Import_Export_rev)
   => Enzyme_GPR_50
   Genes: unknown gene

100. Enzyme_GPR_50_Import_Export
   Enzyme_GPR_50 =>
   Genes: unknown gene

101. Enzyme GPR 51 Import Export (Enzyme_GPR_51_Import_Export_rev)
   => Enzyme_GPR_51
   Genes: unknown gene

102. Enzyme_GPR_51_Import_Export
   Enzyme_GPR_51 =>
   Genes: unknown gene

103. Enzyme GPR 52 Import Export (Enzyme_GPR_52_Import_Export_rev)
   => Enzyme_GPR_52
   Genes: unknown gene

104. Enzyme_GPR_52_Import_Export
   Enzyme_GPR_52 =>
   Genes: unknown gene

105. Enzyme GPR 53 Import Export (Enzyme_GPR_53_Import_Export_rev)
   => Enzyme_GPR_53
   Genes: unknown gene

106. Enzyme_GPR_53_Import_Export
   Enzyme_GPR_53 =>
   Genes: unknown gene

107. Enzyme GPR 54 Import Export (Enzyme_GPR_54_Import_Export_rev)
   => Enzyme_GPR_54
   Genes: unknown gene

108. Enzyme_GPR_54_Import_Export
   Enzyme_GPR_54 =>
   Genes: unknown gene

109. Enzyme GPR 55 Import Export (Enzyme_GPR_55_Import_Export_rev)
   => Enzyme_GPR_55
   Genes: unknown gene

110. Enzyme_GPR_55_Import_Export
   Enzyme_GPR_55 =>
   Genes: unknown gene

111. Enzyme GPR 56 Import Export (Enzyme_GPR_56_Import_Export_rev)
   => Enzyme_GPR_56
   Genes: unknown gene

112. Enzyme_GPR_56_Import_Export
   Enzyme_GPR_56 =>
   Genes: unknown gene

113. Enzyme GPR 57 Import Export (Enzyme_GPR_57_Import_Export_rev)
   => Enzyme_GPR_57
   Genes: unknown gene

114. Enzyme_GPR_57_Import_Export
   Enzyme_GPR_57 =>
   Genes: unknown gene

115. Enzyme GPR 58 Import Export (Enzyme_GPR_58_Import_Export_rev)
   => Enzyme_GPR_58
   Genes: unknown gene

116. Enzyme_GPR_58_Import_Export
   Enzyme_GPR_58 =>
   Genes: unknown gene

117. Enzyme GPR 59 Import Export (Enzyme_GPR_59_Import_Export_rev)
   => Enzyme_GPR_59
   Genes: unknown gene

118. Enzyme_GPR_59_Import_Export
   Enzyme_GPR_59 =>
   Genes: unknown gene

119. Enzyme GPR 60 Import Export (Enzyme_GPR_60_Import_Export_rev)
   => Enzyme_GPR_60
   Genes: unknown gene

120. Enzyme_GPR_60_Import_Export
   Enzyme_GPR_60 =>
   Genes: unknown gene

121. Enzyme GPR 61 Import Export (Enzyme_GPR_61_Import_Export_rev)
   => Enzyme_GPR_61
   Genes: unknown gene

122. Enzyme_GPR_61_Import_Export
   Enzyme_GPR_61 =>
   Genes: unknown gene

123. Enzyme GPR 62 Import Export (Enzyme_GPR_62_Import_Export_rev)
   => Enzyme_GPR_62
   Genes: unknown gene

124. Enzyme_GPR_62_Import_Export
   Enzyme_GPR_62 =>
   Genes: unknown gene

125. Enzyme GPR 63 Import Export (Enzyme_GPR_63_Import_Export_rev)
   => Enzyme_GPR_63
   Genes: unknown gene

126. Enzyme_GPR_63_Import_Export
   Enzyme_GPR_63 =>
   Genes: unknown gene

127. Enzyme GPR 64 Import Export (Enzyme_GPR_64_Import_Export_rev)
   => Enzyme_GPR_64
   Genes: unknown gene

128. Enzyme_GPR_64_Import_Export
   Enzyme_GPR_64 =>
   Genes: unknown gene

129. Enzyme GPR 65 Import Export (Enzyme_GPR_65_Import_Export_rev)
   => Enzyme_GPR_65
   Genes: unknown gene

130. Enzyme_GPR_65_Import_Export
   Enzyme_GPR_65 =>
   Genes: unknown gene

131. Enzyme GPR 66 Import Export (Enzyme_GPR_66_Import_Export_rev)
   => Enzyme_GPR_66
   Genes: unknown gene

132. Enzyme_GPR_66_Import_Export
   Enzyme_GPR_66 =>
   Genes: unknown gene

133. Enzyme GPR 67 Import Export (Enzyme_GPR_67_Import_Export_rev)
   => Enzyme_GPR_67
   Genes: unknown gene

134. Enzyme_GPR_67_Import_Export
   Enzyme_GPR_67 =>
   Genes: unknown gene

135. Enzyme GPR 68 Import Export (Enzyme_GPR_68_Import_Export_rev)
   => Enzyme_GPR_68
   Genes: unknown gene

136. Enzyme_GPR_68_Import_Export
   Enzyme_GPR_68 =>
   Genes: unknown gene

137. Enzyme GPR 69 Import Export (Enzyme_GPR_69_Import_Export_rev)
   => Enzyme_GPR_69
   Genes: unknown gene

138. Enzyme_GPR_69_Import_Export
   Enzyme_GPR_69 =>
   Genes: unknown gene

139. Enzyme GPR 70 Import Export (Enzyme_GPR_70_Import_Export_rev)
   => Enzyme_GPR_70
   Genes: unknown gene

140. Enzyme_GPR_70_Import_Export
   Enzyme_GPR_70 =>
   Genes: unknown gene

141. Enzyme GPR 71 Import Export (Enzyme_GPR_71_Import_Export_rev)
   => Enzyme_GPR_71
   Genes: unknown gene

142. Enzyme_GPR_71_Import_Export
   Enzyme_GPR_71 =>
   Genes: unknown gene

143. Enzyme GPR 72 Import Export (Enzyme_GPR_72_Import_Export_rev)
   => Enzyme_GPR_72
   Genes: unknown gene

144. Enzyme_GPR_72_Import_Export
   Enzyme_GPR_72 =>
   Genes: unknown gene

145. Enzyme GPR 73 Import Export (Enzyme_GPR_73_Import_Export_rev)
   => Enzyme_GPR_73
   Genes: unknown gene

146. Enzyme_GPR_73_Import_Export
   Enzyme_GPR_73 =>
   Genes: unknown gene

147. Enzyme GPR 74 Import Export (Enzyme_GPR_74_Import_Export_rev)
   => Enzyme_GPR_74
   Genes: unknown gene

148. Enzyme_GPR_74_Import_Export
   Enzyme_GPR_74 =>
   Genes: unknown gene

149. Enzyme GPR 75 Import Export (Enzyme_GPR_75_Import_Export_rev)
   => Enzyme_GPR_75
   Genes: unknown gene

150. Enzyme_GPR_75_Import_Export
   Enzyme_GPR_75 =>
   Genes: unknown gene

151. Enzyme GPR 76 Import Export (Enzyme_GPR_76_Import_Export_rev)
   => Enzyme_GPR_76
   Genes: unknown gene

152. Enzyme_GPR_76_Import_Export
   Enzyme_GPR_76 =>
   Genes: unknown gene

153. Enzyme GPR 77 Import Export (Enzyme_GPR_77_Import_Export_rev)
   => Enzyme_GPR_77
   Genes: unknown gene

154. Enzyme_GPR_77_Import_Export
   Enzyme_GPR_77 =>
   Genes: unknown gene

155. Enzyme GPR 78 Import Export (Enzyme_GPR_78_Import_Export_rev)
   => Enzyme_GPR_78
   Genes: unknown gene

156. Enzyme_GPR_78_Import_Export
   Enzyme_GPR_78 =>
   Genes: unknown gene

157. Enzyme GPR 79 Import Export (Enzyme_GPR_79_Import_Export_rev)
   => Enzyme_GPR_79
   Genes: unknown gene

158. Enzyme_GPR_79_Import_Export
   Enzyme_GPR_79 =>
   Genes: unknown gene

159. Enzyme GPR 80 Import Export (Enzyme_GPR_80_Import_Export_rev)
   => Enzyme_GPR_80
   Genes: unknown gene

160. Enzyme_GPR_80_Import_Export
   Enzyme_GPR_80 =>
   Genes: unknown gene

161. Enzyme GPR 81 Import Export (Enzyme_GPR_81_Import_Export_rev)
   => Enzyme_GPR_81
   Genes: unknown gene

162. Enzyme_GPR_81_Import_Export
   Enzyme_GPR_81 =>
   Genes: unknown gene

163. Enzyme GPR 82 Import Export (Enzyme_GPR_82_Import_Export_rev)
   => Enzyme_GPR_82
   Genes: unknown gene

164. Enzyme_GPR_82_Import_Export
   Enzyme_GPR_82 =>
   Genes: unknown gene

165. Enzyme GPR 83 Import Export (Enzyme_GPR_83_Import_Export_rev)
   => Enzyme_GPR_83
   Genes: unknown gene

166. Enzyme_GPR_83_Import_Export
   Enzyme_GPR_83 =>
   Genes: unknown gene

167. Enzyme GPR 84 Import Export (Enzyme_GPR_84_Import_Export_rev)
   => Enzyme_GPR_84
   Genes: unknown gene

168. Enzyme_GPR_84_Import_Export
   Enzyme_GPR_84 =>
   Genes: unknown gene

169. Enzyme GPR 85 Import Export (Enzyme_GPR_85_Import_Export_rev)
   => Enzyme_GPR_85
   Genes: unknown gene

170. Enzyme_GPR_85_Import_Export
   Enzyme_GPR_85 =>
   Genes: unknown gene

171. Enzyme GPR 86 Import Export (Enzyme_GPR_86_Import_Export_rev)
   => Enzyme_GPR_86
   Genes: unknown gene

172. Enzyme_GPR_86_Import_Export
   Enzyme_GPR_86 =>
   Genes: unknown gene

173. Enzyme GPR 87 Import Export (Enzyme_GPR_87_Import_Export_rev)
   => Enzyme_GPR_87
   Genes: unknown gene

174. Enzyme_GPR_87_Import_Export
   Enzyme_GPR_87 =>
   Genes: unknown gene

175. Enzyme GPR 88 Import Export (Enzyme_GPR_88_Import_Export_rev)
   => Enzyme_GPR_88
   Genes: unknown gene

176. Enzyme_GPR_88_Import_Export
   Enzyme_GPR_88 =>
   Genes: unknown gene

177. Enzyme GPR 89 Import Export (Enzyme_GPR_89_Import_Export_rev)
   => Enzyme_GPR_89
   Genes: unknown gene

178. Enzyme_GPR_89_Import_Export
   Enzyme_GPR_89 =>
   Genes: unknown gene

179. Enzyme GPR 90 Import Export (Enzyme_GPR_90_Import_Export_rev)
   => Enzyme_GPR_90
   Genes: unknown gene

180. Enzyme_GPR_90_Import_Export
   Enzyme_GPR_90 =>
   Genes: unknown gene

181. Enzyme GPR 91 Import Export (Enzyme_GPR_91_Import_Export_rev)
   => Enzyme_GPR_91
   Genes: unknown gene

182. Enzyme_GPR_91_Import_Export
   Enzyme_GPR_91 =>
   Genes: unknown gene

183. Enzyme GPR 92 Import Export (Enzyme_GPR_92_Import_Export_rev)
   => Enzyme_GPR_92
   Genes: unknown gene

184. Enzyme_GPR_92_Import_Export
   Enzyme_GPR_92 =>
   Genes: unknown gene

185. Enzyme GPR 93 Import Export (Enzyme_GPR_93_Import_Export_rev)
   => Enzyme_GPR_93
   Genes: unknown gene

186. Enzyme_GPR_93_Import_Export
   Enzyme_GPR_93 =>
   Genes: unknown gene

187. Enzyme GPR 94 Import Export (Enzyme_GPR_94_Import_Export_rev)
   => Enzyme_GPR_94
   Genes: unknown gene

188. Enzyme_GPR_94_Import_Export
   Enzyme_GPR_94 =>
   Genes: unknown gene

189. Enzyme GPR 95 Import Export (Enzyme_GPR_95_Import_Export_rev)
   => Enzyme_GPR_95
   Genes: unknown gene

190. Enzyme_GPR_95_Import_Export
   Enzyme_GPR_95 =>
   Genes: unknown gene

191. Enzyme GPR 96 Import Export (Enzyme_GPR_96_Import_Export_rev)
   => Enzyme_GPR_96
   Genes: unknown gene

192. Enzyme_GPR_96_Import_Export
   Enzyme_GPR_96 =>
   Genes: unknown gene

193. Enzyme GPR 97 Import Export (Enzyme_GPR_97_Import_Export_rev)
   => Enzyme_GPR_97
   Genes: unknown gene

194. Enzyme_GPR_97_Import_Export
   Enzyme_GPR_97 =>
   Genes: unknown gene

195. Enzyme GPR 98 Import Export (Enzyme_GPR_98_Import_Export_rev)
   => Enzyme_GPR_98
   Genes: unknown gene

196. Enzyme_GPR_98_Import_Export
   Enzyme_GPR_98 =>
   Genes: unknown gene

197. Enzyme GPR 99 Import Export (Enzyme_GPR_99_Import_Export_rev)
   => Enzyme_GPR_99
   Genes: unknown gene

198. Enzyme_GPR_99_Import_Export
   Enzyme_GPR_99 =>
   Genes: unknown gene

199. Enzyme GPR 100 Import Export (Enzyme_GPR_100_Import_Export_rev)
   => Enzyme_GPR_100
   Genes: unknown gene

200. Enzyme_GPR_100_Import_Export
   Enzyme_GPR_100 =>
   Genes: unknown gene

201. Enzyme GPR 101 Import Export (Enzyme_GPR_101_Import_Export_rev)
   => Enzyme_GPR_101
   Genes: unknown gene

202. Enzyme_GPR_101_Import_Export
   Enzyme_GPR_101 =>
   Genes: unknown gene

203. Enzyme GPR 102 Import Export (Enzyme_GPR_102_Import_Export_rev)
   => Enzyme_GPR_102
   Genes: unknown gene

204. Enzyme_GPR_102_Import_Export
   Enzyme_GPR_102 =>
   Genes: unknown gene

205. Enzyme GPR 103 Import Export (Enzyme_GPR_103_Import_Export_rev)
   => Enzyme_GPR_103
   Genes: unknown gene

206. Enzyme_GPR_103_Import_Export
   Enzyme_GPR_103 =>
   Genes: unknown gene

207. Enzyme GPR 104 Import Export (Enzyme_GPR_104_Import_Export_rev)
   => Enzyme_GPR_104
   Genes: unknown gene

208. Enzyme_GPR_104_Import_Export
   Enzyme_GPR_104 =>
   Genes: unknown gene

209. Enzyme GPR 105 Import Export (Enzyme_GPR_105_Import_Export_rev)
   => Enzyme_GPR_105
   Genes: unknown gene

210. Enzyme_GPR_105_Import_Export
   Enzyme_GPR_105 =>
   Genes: unknown gene

211. Enzyme GPR 106 Import Export (Enzyme_GPR_106_Import_Export_rev)
   => Enzyme_GPR_106
   Genes: unknown gene

212. Enzyme_GPR_106_Import_Export
   Enzyme_GPR_106 =>
   Genes: unknown gene

213. Enzyme GPR 107 Import Export (Enzyme_GPR_107_Import_Export_rev)
   => Enzyme_GPR_107
   Genes: unknown gene

214. Enzyme_GPR_107_Import_Export
   Enzyme_GPR_107 =>
   Genes: unknown gene

215. Enzyme GPR 108 Import Export (Enzyme_GPR_108_Import_Export_rev)
   => Enzyme_GPR_108
   Genes: unknown gene

216. Enzyme_GPR_108_Import_Export
   Enzyme_GPR_108 =>
   Genes: unknown gene

217. Enzyme GPR 109 Import Export (Enzyme_GPR_109_Import_Export_rev)
   => Enzyme_GPR_109
   Genes: unknown gene

218. Enzyme_GPR_109_Import_Export
   Enzyme_GPR_109 =>
   Genes: unknown gene

219. Enzyme GPR 110 Import Export (Enzyme_GPR_110_Import_Export_rev)
   => Enzyme_GPR_110
   Genes: unknown gene

220. Enzyme_GPR_110_Import_Export
   Enzyme_GPR_110 =>
   Genes: unknown gene

221. Enzyme GPR 111 Import Export (Enzyme_GPR_111_Import_Export_rev)
   => Enzyme_GPR_111
   Genes: unknown gene

222. Enzyme_GPR_111_Import_Export
   Enzyme_GPR_111 =>
   Genes: unknown gene

223. Enzyme GPR 112 Import Export (Enzyme_GPR_112_Import_Export_rev)
   => Enzyme_GPR_112
   Genes: unknown gene

224. Enzyme_GPR_112_Import_Export
   Enzyme_GPR_112 =>
   Genes: unknown gene

225. Enzyme GPR 113 Import Export (Enzyme_GPR_113_Import_Export_rev)
   => Enzyme_GPR_113
   Genes: unknown gene

226. Enzyme_GPR_113_Import_Export
   Enzyme_GPR_113 =>
   Genes: unknown gene

227. Enzyme GPR 114 Import Export (Enzyme_GPR_114_Import_Export_rev)
   => Enzyme_GPR_114
   Genes: unknown gene

228. Enzyme_GPR_114_Import_Export
   Enzyme_GPR_114 =>
   Genes: unknown gene

229. Enzyme GPR 115 Import Export (Enzyme_GPR_115_Import_Export_rev)
   => Enzyme_GPR_115
   Genes: unknown gene

230. Enzyme_GPR_115_Import_Export
   Enzyme_GPR_115 =>
   Genes: unknown gene

231. Enzyme GPR 116 Import Export (Enzyme_GPR_116_Import_Export_rev)
   => Enzyme_GPR_116
   Genes: unknown gene

232. Enzyme_GPR_116_Import_Export
   Enzyme_GPR_116 =>
   Genes: unknown gene

233. Enzyme GPR 117 Import Export (Enzyme_GPR_117_Import_Export_rev)
   => Enzyme_GPR_117
   Genes: unknown gene

234. Enzyme_GPR_117_Import_Export
   Enzyme_GPR_117 =>
   Genes: unknown gene

235. Enzyme GPR 118 Import Export (Enzyme_GPR_118_Import_Export_rev)
   => Enzyme_GPR_118
   Genes: unknown gene

236. Enzyme_GPR_118_Import_Export
   Enzyme_GPR_118 =>
   Genes: unknown gene

237. Enzyme GPR 119 Import Export (Enzyme_GPR_119_Import_Export_rev)
   => Enzyme_GPR_119
   Genes: unknown gene

238. Enzyme_GPR_119_Import_Export
   Enzyme_GPR_119 =>
   Genes: unknown gene

239. Enzyme GPR 120 Import Export (Enzyme_GPR_120_Import_Export_rev)
   => Enzyme_GPR_120
   Genes: unknown gene

240. Enzyme_GPR_120_Import_Export
   Enzyme_GPR_120 =>
   Genes: unknown gene

241. Enzyme GPR 121 Import Export (Enzyme_GPR_121_Import_Export_rev)
   => Enzyme_GPR_121
   Genes: unknown gene

242. Enzyme_GPR_121_Import_Export
   Enzyme_GPR_121 =>
   Genes: unknown gene

243. Enzyme GPR 122 Import Export (Enzyme_GPR_122_Import_Export_rev)
   => Enzyme_GPR_122
   Genes: unknown gene

244. Enzyme_GPR_122_Import_Export
   Enzyme_GPR_122 =>
   Genes: unknown gene

245. Enzyme GPR 123 Import Export (Enzyme_GPR_123_Import_Export_rev)
   => Enzyme_GPR_123
   Genes: unknown gene

246. Enzyme_GPR_123_Import_Export
   Enzyme_GPR_123 =>
   Genes: unknown gene

247. Enzyme GPR 124 Import Export (Enzyme_GPR_124_Import_Export_rev)
   => Enzyme_GPR_124
   Genes: unknown gene

248. Enzyme_GPR_124_Import_Export
   Enzyme_GPR_124 =>
   Genes: unknown gene

249. Enzyme GPR 125 Import Export (Enzyme_GPR_125_Import_Export_rev)
   => Enzyme_GPR_125
   Genes: unknown gene

250. Enzyme_GPR_125_Import_Export
   Enzyme_GPR_125 =>
   Genes: unknown gene

251. Enzyme GPR 126 Import Export (Enzyme_GPR_126_Import_Export_rev)
   => Enzyme_GPR_126
   Genes: unknown gene

252. Enzyme_GPR_126_Import_Export
   Enzyme_GPR_126 =>
   Genes: unknown gene

253. Enzyme GPR 127 Import Export (Enzyme_GPR_127_Import_Export_rev)
   => Enzyme_GPR_127
   Genes: unknown gene

254. Enzyme_GPR_127_Import_Export
   Enzyme_GPR_127 =>
   Genes: unknown gene

255. Enzyme GPR 128 Import Export (Enzyme_GPR_128_Import_Export_rev)
   => Enzyme_GPR_128
   Genes: unknown gene

256. Enzyme_GPR_128_Import_Export
   Enzyme_GPR_128 =>
   Genes: unknown gene

257. Enzyme GPR 129 Import Export (Enzyme_GPR_129_Import_Export_rev)
   => Enzyme_GPR_129
   Genes: unknown gene

258. Enzyme_GPR_129_Import_Export
   Enzyme_GPR_129 =>
   Genes: unknown gene

259. Enzyme GPR 130 Import Export (Enzyme_GPR_130_Import_Export_rev)
   => Enzyme_GPR_130
   Genes: unknown gene

260. Enzyme_GPR_130_Import_Export
   Enzyme_GPR_130 =>
   Genes: unknown gene

261. Enzyme GPR 131 Import Export (Enzyme_GPR_131_Import_Export_rev)
   => Enzyme_GPR_131
   Genes: unknown gene

262. Enzyme_GPR_131_Import_Export
   Enzyme_GPR_131 =>
   Genes: unknown gene

263. Enzyme GPR 132 Import Export (Enzyme_GPR_132_Import_Export_rev)
   => Enzyme_GPR_132
   Genes: unknown gene

264. Enzyme_GPR_132_Import_Export
   Enzyme_GPR_132 =>
   Genes: unknown gene

265. Enzyme GPR 133 Import Export (Enzyme_GPR_133_Import_Export_rev)
   => Enzyme_GPR_133
   Genes: unknown gene

266. Enzyme_GPR_133_Import_Export
   Enzyme_GPR_133 =>
   Genes: unknown gene

267. Enzyme GPR 134 Import Export (Enzyme_GPR_134_Import_Export_rev)
   => Enzyme_GPR_134
   Genes: unknown gene

268. Enzyme_GPR_134_Import_Export
   Enzyme_GPR_134 =>
   Genes: unknown gene

269. Enzyme GPR 135 Import Export (Enzyme_GPR_135_Import_Export_rev)
   => Enzyme_GPR_135
   Genes: unknown gene

270. Enzyme_GPR_135_Import_Export
   Enzyme_GPR_135 =>
   Genes: unknown gene

271. Enzyme GPR 136 Import Export (Enzyme_GPR_136_Import_Export_rev)
   => Enzyme_GPR_136
   Genes: unknown gene

272. Enzyme_GPR_136_Import_Export
   Enzyme_GPR_136 =>
   Genes: unknown gene

273. Enzyme GPR 137 Import Export (Enzyme_GPR_137_Import_Export_rev)
   => Enzyme_GPR_137
   Genes: unknown gene

274. Enzyme_GPR_137_Import_Export
   Enzyme_GPR_137 =>
   Genes: unknown gene

275. Enzyme GPR 138 Import Export (Enzyme_GPR_138_Import_Export_rev)
   => Enzyme_GPR_138
   Genes: unknown gene

276. Enzyme_GPR_138_Import_Export
   Enzyme_GPR_138 =>
   Genes: unknown gene

277. Enzyme GPR 139 Import Export (Enzyme_GPR_139_Import_Export_rev)
   => Enzyme_GPR_139
   Genes: unknown gene

278. Enzyme_GPR_139_Import_Export
   Enzyme_GPR_139 =>
   Genes: unknown gene

279. Enzyme GPR 140 Import Export (Enzyme_GPR_140_Import_Export_rev)
   => Enzyme_GPR_140
   Genes: unknown gene

280. Enzyme_GPR_140_Import_Export
   Enzyme_GPR_140 =>
   Genes: unknown gene

281. Enzyme GPR 141 Import Export (Enzyme_GPR_141_Import_Export_rev)
   => Enzyme_GPR_141
   Genes: unknown gene

282. Enzyme_GPR_141_Import_Export
   Enzyme_GPR_141 =>
   Genes: unknown gene

283. Enzyme GPR 142 Import Export (Enzyme_GPR_142_Import_Export_rev)
   => Enzyme_GPR_142
   Genes: unknown gene

284. Enzyme_GPR_142_Import_Export
   Enzyme_GPR_142 =>
   Genes: unknown gene

285. Enzyme GPR 143 Import Export (Enzyme_GPR_143_Import_Export_rev)
   => Enzyme_GPR_143
   Genes: unknown gene

286. Enzyme_GPR_143_Import_Export
   Enzyme_GPR_143 =>
   Genes: unknown gene

287. Enzyme GPR 144 Import Export (Enzyme_GPR_144_Import_Export_rev)
   => Enzyme_GPR_144
   Genes: unknown gene

288. Enzyme_GPR_144_Import_Export
   Enzyme_GPR_144 =>
   Genes: unknown gene

289. Enzyme GPR 145 Import Export (Enzyme_GPR_145_Import_Export_rev)
   => Enzyme_GPR_145
   Genes: unknown gene

290. Enzyme_GPR_145_Import_Export
   Enzyme_GPR_145 =>
   Genes: unknown gene

291. Enzyme GPR 146 Import Export (Enzyme_GPR_146_Import_Export_rev)
   => Enzyme_GPR_146
   Genes: unknown gene

292. Enzyme_GPR_146_Import_Export
   Enzyme_GPR_146 =>
   Genes: unknown gene

293. Enzyme GPR 147 Import Export (Enzyme_GPR_147_Import_Export_rev)
   => Enzyme_GPR_147
   Genes: unknown gene

294. Enzyme_GPR_147_Import_Export
   Enzyme_GPR_147 =>
   Genes: unknown gene

295. Enzyme GPR 148 Import Export (Enzyme_GPR_148_Import_Export_rev)
   => Enzyme_GPR_148
   Genes: unknown gene

296. Enzyme_GPR_148_Import_Export
   Enzyme_GPR_148 =>
   Genes: unknown gene

297. Enzyme GPR 149 Import Export (Enzyme_GPR_149_Import_Export_rev)
   => Enzyme_GPR_149
   Genes: unknown gene

298. Enzyme_GPR_149_Import_Export
   Enzyme_GPR_149 =>
   Genes: unknown gene

299. Enzyme GPR 150 Import Export (Enzyme_GPR_150_Import_Export_rev)
   => Enzyme_GPR_150
   Genes: unknown gene

300. Enzyme_GPR_150_Import_Export
   Enzyme_GPR_150 =>
   Genes: unknown gene

301. Enzyme GPR 151 Import Export (Enzyme_GPR_151_Import_Export_rev)
   => Enzyme_GPR_151
   Genes: unknown gene

302. Enzyme_GPR_151_Import_Export
   Enzyme_GPR_151 =>
   Genes: unknown gene

303. Enzyme GPR 152 Import Export (Enzyme_GPR_152_Import_Export_rev)
   => Enzyme_GPR_152
   Genes: unknown gene

304. Enzyme_GPR_152_Import_Export
   Enzyme_GPR_152 =>
   Genes: unknown gene

305. Enzyme GPR 153 Import Export (Enzyme_GPR_153_Import_Export_rev)
   => Enzyme_GPR_153
   Genes: unknown gene

306. Enzyme_GPR_153_Import_Export
   Enzyme_GPR_153 =>
   Genes: unknown gene

307. Enzyme GPR 154 Import Export (Enzyme_GPR_154_Import_Export_rev)
   => Enzyme_GPR_154
   Genes: unknown gene

308. Enzyme_GPR_154_Import_Export
   Enzyme_GPR_154 =>
   Genes: unknown gene

309. Enzyme GPR 155 Import Export (Enzyme_GPR_155_Import_Export_rev)
   => Enzyme_GPR_155
   Genes: unknown gene

310. Enzyme_GPR_155_Import_Export
   Enzyme_GPR_155 =>
   Genes: unknown gene

311. Enzyme GPR 156 Import Export (Enzyme_GPR_156_Import_Export_rev)
   => Enzyme_GPR_156
   Genes: unknown gene

312. Enzyme_GPR_156_Import_Export
   Enzyme_GPR_156 =>
   Genes: unknown gene

313. Enzyme GPR 157 Import Export (Enzyme_GPR_157_Import_Export_rev)
   => Enzyme_GPR_157
   Genes: unknown gene

314. Enzyme_GPR_157_Import_Export
   Enzyme_GPR_157 =>
   Genes: unknown gene

315. Enzyme GPR 158 Import Export (Enzyme_GPR_158_Import_Export_rev)
   => Enzyme_GPR_158
   Genes: unknown gene

316. Enzyme_GPR_158_Import_Export
   Enzyme_GPR_158 =>
   Genes: unknown gene

317. Enzyme GPR 159 Import Export (Enzyme_GPR_159_Import_Export_rev)
   => Enzyme_GPR_159
   Genes: unknown gene

318. Enzyme_GPR_159_Import_Export
   Enzyme_GPR_159 =>
   Genes: unknown gene

319. Enzyme GPR 160 Import Export (Enzyme_GPR_160_Import_Export_rev)
   => Enzyme_GPR_160
   Genes: unknown gene

320. Enzyme_GPR_160_Import_Export
   Enzyme_GPR_160 =>
   Genes: unknown gene

321. Enzyme GPR 161 Import Export (Enzyme_GPR_161_Import_Export_rev)
   => Enzyme_GPR_161
   Genes: unknown gene

322. Enzyme_GPR_161_Import_Export
   Enzyme_GPR_161 =>
   Genes: unknown gene

323. Enzyme GPR 162 Import Export (Enzyme_GPR_162_Import_Export_rev)
   => Enzyme_GPR_162
   Genes: unknown gene

324. Enzyme_GPR_162_Import_Export
   Enzyme_GPR_162 =>
   Genes: unknown gene